A KEGG organism pathway
Organism: Paenibacillus sp. YPG26 (Prokaryotes > Bacteria > Bacilli > Paenibacillus)
Projected from a reference pathway through KEGG orthologs, so not all of it need apply to this organism.
Only part of this genome's gene assignments is listed here.

[Reactions]
4-Hydroxybenzoate + all-trans-Polyprenyl diphosphate => 4-Hydroxy-3-polyprenylbenzoate. all-trans-Polyprenyl diphosphate + 4-Hydroxybenzoate <=> 4-Hydroxy-3-polyprenylbenzoate + Diphosphate (R05000, EC 2.5.1.39). Catalysed by 4-hydroxybenzoate polyprenyltransferase: ubiA (LDO05_08445).
3-[(1-Carboxyvinyl)oxy]benzoate => 6-Amino-6-deoxyfutalosine. S-Adenosyl-L-methionine + 3-[(1-Carboxyvinyl)oxy]benzoate + H2O <=> 6-Amino-6-deoxyfutalosine + L-Methionine + HCO3- (R10667, EC 2.5.1.120). Catalysed by aminodeoxyfutalosine synthase: mqnE (LDO05_14725).
Dehypoxanthine futalosine => Cyclic dehypoxanthine futalosine. Dehypoxanthine futalosine + S-Adenosyl-L-methionine <=> Cyclic dehypoxanthine futalosine + 5'-Deoxyadenosine + L-Methionine (R08588, EC 1.21.98.1). Catalysed by cyclic dehypoxanthinyl futalosine synthase: mqnC (LDO05_14235).

The pathway described above: Ubiquinone and other terpenoid-quinone biosynthesis - Paenibacillus sp. YPG26
KEGG pathway payg00130
Class: Metabolism > Metabolism of cofactors and vitamins
